# Butanoate metabolism - Gordonia sp. PS3
KEGG pathway gop00650
Organism: Gordonia sp. PS3 (Prokaryotes > Bacteria > Actinomycetota > Gordonia)
Derived from the reference map by orthology, which does not show that the pathway is active here.
Only part of this genome's gene assignments is listed here.
Class: Metabolism > Carbohydrate metabolism

## GABA (gamma-Aminobutyrate) shunt (module M00027, complete in this genome)
(1) L-Glutamate => 4-Aminobutanoate. L-Glutamate <=> 4-Aminobutanoate + CO2 (R00261, EC 4.1.1.15). Catalysed by glutamate decarboxylase: ACE11G_01750.
(2) 4-Aminobutanoate <=> Succinate semialdehyde. 4-Aminobutanoate + 2-Oxoglutarate <=> Succinate semialdehyde + L-Glutamate (R01648, EC 2.6.1.19). Catalysed by 4-aminobutyrate aminotransferase: ACE11G_02205.
(3) Succinate semialdehyde => Succinate. Succinate semialdehyde + NAD+ + H2O <=> Succinate + NADH + H+ (R00713, EC 1.2.1.16). Catalysed by succinate-semialdehyde dehydrogenase / glutarate-semialdehyde dehydrogenase: ACE11G_02215, ACE11G_03330, ACE11G_04965, ACE11G_17110. Alternatively: Succinate semialdehyde + NADP+ + H2O <=> Succinate + NADPH + H+ (R00714, EC 1.2.1.16, 1.2.1.79). Catalysed by succinate-semialdehyde dehydrogenase / glutarate-semialdehyde dehydrogenase: ACE11G_02215, ACE11G_03330, ACE11G_04965, ACE11G_17110.

## Further reactions
Acetyl-CoA <=> Acetoacetyl-CoA. 2 Acetyl-CoA <=> CoA + Acetoacetyl-CoA (R00238, EC 2.3.1.9). Catalysed by acetyl-CoA C-acetyltransferase: ACE11G_01050, ACE11G_04955, ACE11G_11265, ACE11G_11550, ACE11G_12960, ACE11G_15590, ACE11G_16055, ACE11G_16245, ACE11G_16445.
(S)-3-Hydroxy-3-methylglutaryl-CoA => Acetoacetate + Acetyl-CoA. (S)-3-Hydroxy-3-methylglutaryl-CoA <=> Acetyl-CoA + Acetoacetate (R01360, EC 4.1.3.4). Catalysed by hydroxymethylglutaryl-CoA lyase: ACE11G_10220.
Acetoacetate => Acetoacetyl-CoA. ATP + Acetoacetate + CoA <=> AMP + Diphosphate + Acetoacetyl-CoA (R01357, EC 6.2.1.16). Catalysed by acetoacetyl-CoA synthetase: ACE11G_13980.
Methyl acetate => Methanol. Methyl acetate + H2O <=> Acetate + Methanol (R10705, EC 3.1.1.114). Catalysed by methyl acetate hydrolase: ACE11G_04325, ACE11G_11770.
Succinate <=> Fumarate. Quinone + Succinate <=> Hydroquinone + Fumarate (R02164, EC 1.3.5.1). Catalysed by succinate dehydrogenase flavoprotein subunit: sdhA (ACE11G_12410); succinate dehydrogenase iron-sulfur subunit: ACE11G_12415; succinate dehydrogenase cytochrome b subunit: sdhC (ACE11G_12400).
Pyruvate => (S)-2-Acetolactate. (S)-2-Acetolactate + CO2 <=> 2 Pyruvate (R00226, EC 2.2.1.6). Catalysed by acetolactate synthase I/II/III large subunit: ACE11G_05480; acetolactate synthase I/III small subunit: ilvN (ACE11G_05485).
(R)-Acetoin <=> (R,R)-Butane-2,3-diol. (R,R)-Butane-2,3-diol + NAD+ <=> (R)-Acetoin + NADH + H+ (R02946, EC 1.1.1.4). Catalysed by (R,R)-butanediol dehydrogenase / meso-butanediol dehydrogenase / diacetyl reductase: ACE11G_04150.
Diacetyl => (R)-Acetoin. (R)-Acetoin + NAD+ <=> Diacetyl + NADH + H+ (R02855, EC 1.1.1.303). Catalysed by (R,R)-butanediol dehydrogenase / meso-butanediol dehydrogenase / diacetyl reductase: ACE11G_04150.
Butanal => Butanoyl-CoA. Butanal + CoA + NAD+ <=> Butanoyl-CoA + NADH + H+ (R01172, EC 1.2.1.10). Catalysed by acetaldehyde dehydrogenase: ACE11G_07510.
Crotonoyl-CoA <=> (S)-3-Hydroxybutanoyl-CoA. (S)-3-Hydroxybutanoyl-CoA <=> Crotonoyl-CoA + H2O (R03026, EC 4.2.1.17). Catalysed by enoyl-CoA hydratase: ACE11G_05270, ACE11G_15050; 3-hydroxyacyl-CoA dehydrogenase / enoyl-CoA hydratase / 3-hydroxybutyryl-CoA epimerase: ACE11G_01055.
(S)-3-Hydroxybutanoyl-CoA <=> Acetoacetyl-CoA. (S)-3-Hydroxybutanoyl-CoA + NAD+ <=> Acetoacetyl-CoA + NADH + H+ (R01975, EC 1.1.1.35). Catalysed by 3-hydroxyacyl-CoA dehydrogenase / enoyl-CoA hydratase / 3-hydroxybutyryl-CoA epimerase: ACE11G_01055.
(S)-3-Hydroxybutanoyl-CoA <=> Acetoacetyl-CoA. (S)-3-Hydroxybutanoyl-CoA + NADP+ <=> Acetoacetyl-CoA + NADPH + H+ (R01976, EC 1.1.1.157). Catalysed by 3-hydroxybutyryl-CoA dehydrogenase: ACE11G_04645, ACE11G_07870, ACE11G_13005, ACE11G_15695.
(S)-3-Hydroxybutanoyl-CoA <=> (R)-3-Hydroxybutanoyl-CoA (R03276, EC 5.1.2.3). Catalysed by 3-hydroxyacyl-CoA dehydrogenase / enoyl-CoA hydratase / 3-hydroxybutyryl-CoA epimerase: ACE11G_01055.
(R)-3-Hydroxybutanoyl-CoA <=> Poly-beta-hydroxybutyrate. n (R)-3-Hydroxybutanoyl-CoA <=> Poly-beta-hydroxybutyrate + n CoA (R04254, EC 2.3.1.304). Catalysed by poly[(R)-3-hydroxyalkanoate] polymerase subunit PhaC: ACE11G_09305.
meso-2,3-Butanediol <=> (S)-Acetoin. meso-2,3-Butanediol + NAD+ <=> (S)-Acetoin + NADH + H+ (R10504, EC 1.1.1.-). Catalysed by (R,R)-butanediol dehydrogenase / meso-butanediol dehydrogenase / diacetyl reductase: ACE11G_04150.

## Modules complete in this genome
GABA (gamma-Aminobutyrate) shunt (M00027)
